Path2Models BMID000000140851: Tetracycline biosynthesis
Organism: Bacillus amyloliquefaciens (strain FZB42)
1 reaction and 6 genes.
The model assigns no subsystems; reactions are grouped by the KEGG pathway of their KEGG reaction, so a group may be only a fragment of its pathway. Arrows are two-way because the pipeline did not curate directions.

1. Acetyl-CoA:carbon-dioxide ligase (ADP-forming), EC 6.4.1.2
   H(+) + malonyl-CoA(5-) + ADP + phosphate ⇌ acetyl-CoA(4-) + ATP + bicarbonate  (intracellular)
   Genes: RBAM_RS09245 or RBAM_RS09250 or accC or accB or accA or accD
   KEGG R00742

Genes: RBAM_RS09245, RBAM_RS09250, accC, accB, accA, accD